AGORA2 Escherichia coli C844 97: Beta-alanine metabolism
Organism: Escherichia coli C844 97
8 reactions and 19 genes.

reaction | equation | compartment | EC | gene rule | PMID
ABUTD: Aminobutyraldehyde Dehydrogenase | 4-Aminobutanal + H2O + NAD+ => 4-Aminobutanoate + 2 H+ + NADH | cytosol | 1.2.1.-, 1.2.1.19, 1.2.1.3 | (WP_000115968.1 or WP_000183978.1 or WP_000153502.1 or WP_001075684.1 or WP_001065565.1) or ECC84497_RS21460 or (WP_001289173.1 or WP_000799946.1 or ECC84497_RS16520) or ECC84497_RS20210 | -
ABUTR: 4-Aminobutyraldehyde:nad[c]+ oxidoreductase | 4-Aminobutanal + H2O + NADP+ <=> 4-Aminobutanoate + 2 H+ + NADPH | cytosol | 1.2.1.3 | WP_001065565.1 or WP_001075684.1 or WP_000153502.1 or WP_000183978.1 or WP_000115968.1 | -
ASP1DC: Aspartate 1-Decarboxylase | L-aspartate + H+ => beta-alanine + CO2 | cytosol | 4.1.1.11, 4.1.1.15 | 1126932.3.1954.peg | -
BAMHH: beta-Alanyl-N(pai)-methyl-L-histidine hydrolase | Anserine + H2O <=> 3-Methylhistidine + beta-alanine | cytosol | - | WP_000444540.1 | -
CEBALAOR: N-(D-1-carboxyethyl)-beta-alanine:NAD+ oxidoreductase(beta-alanine-forming) | beta-Alanopine + H2O + NAD+ <=> beta-alanine + H+ + NADH + Pyruvate | cytosol | - | ECC84497_RS10500 or WP_000624375.1 | -
NABALAAH: N-Acetyl-beta-alanine amidohydrolase | H2O + N-Acetyl-beta-alanine <=> Acetate + beta-alanine | cytosol | - | ECC84497_RS17085 or WP_000271165.1 or WP_001346706.1 | -
BACOAAL: beta-Alanyl-CoA cmmonia-lyase | beta-Alanyl-CoA <=> H+ + Ammonium + acryloyl-CoA(4-) | cytosol | - | WP_001230079.1 or ECC84497_RS22055 | -
BAMPPALDOX: Beta-Aminopropion Aldehyde:NAD+ Oxidoreductase | beta-Aminopropion aldehyde + H2O + NAD+ => beta-alanine + 2 H+ + NADH | cytosol | - | (WP_000153502.1 or WP_000115968.1 or WP_000183978.1 or WP_001065565.1 or WP_001075684.1) or ECC84497_RS20210 | -